AGORA 1.03 Spirosoma linguale DSM 74: Histidine metabolism
Organism: Spirosoma linguale DSM 74
14 reactions and 18 genes.

reaction | equation | compartment | EC | gene rule | PMID
ATP phosphoribosyltransferase | ATP + 5-Phospho-alpha-D-ribose 1-diphosphate => Diphosphate + 1-(5-Phosphoribosyl)-ATP | cytosol | 2.4.2.17 | 504472.5.peg.1942 or 504472.5.peg.2795 | -
phosphoribosyl-ATP pyrophosphatase | H2O + 1-(5-Phosphoribosyl)-ATP => H+ + Diphosphate + 1-(5-Phosphoribosyl)-AMP | cytosol | 3.6.1.31 | g.1845.peg.4034 and g.1845.peg.4034 | -
phosphoribosyl-AMP cyclohydrolase | H2O + 1-(5-Phosphoribosyl)-AMP => 1-(5-Phosphoribosyl)-5-[(5-phosphoribosylamino)methylideneamino]imidazole-4-carboxamide | cytosol | 3.5.4.19 | (g.1845.peg.4034 and g.1845.peg.4034) or g.1845.peg.332 | -
1-(5-phosphoribosyl)-5-[(5-phosphoribosylamino)methylideneamino)imidazole-4-carboxamide isomerase | 1-(5-Phosphoribosyl)-5-[(5-phosphoribosylamino)methylideneamino]imidazole-4-carboxamide <=> 5-[(5-phospho-1-deoxyribulos-1-ylamino)methylideneamino]-1-(5-phosphoribosyl)imidazole-4-carboxamide | cytosol | 5.3.1.16 | g.1845.peg.5561 | -
Imidazole-glycerol-3-phosphate synthase | L-glutamine + 5-[(5-phospho-1-deoxyribulos-1-ylamino)methylideneamino]-1-(5-phosphoribosyl)imidazole-4-carboxamide => 5-Amino-1-(5-Phospho-D-ribosyl)imidazole-4-carboxamide + D-erythro-1-(Imidazol-4-yl)glycerol 3-phosphate + L-glutamate(1-) + H+ | cytosol | 2.4.2.-, 4.1.3.-, 4.3.2. | 504472.5.peg.2794 | -
imidazoleglycerol-phosphate dehydratase | D-erythro-1-(Imidazol-4-yl)glycerol 3-phosphate => H2O + 3-(Imidazol-4-yl)-2-oxopropyl phosphate | cytosol | 4.2.1.19 | 504472.5.peg.3609 | -
Histidinol-phosphate aminotransferase (EC 2.6.1.9) | 2-Oxoglutarate + L-Histidinol phosphate <=> L-glutamate(1-) + 3-(Imidazol-4-yl)-2-oxopropyl phosphate | cytosol | 2.6.1.9 | 504472.5.peg.1954 or 504472.5.peg.3641 or 504472.5.peg.6049 | -
formimidoylglutamase | N-Formimidoyl-L-glutamate + H2O + H+ => Formamide + L-glutamate(1-) | cytosol | 3.5.3.8 | g.1845.peg.4264 | -
histidinol-phosphatase | H2O + L-Histidinol phosphate => L-Histidinol + phosphate | cytosol | 3.1.3.15 | 504472.5.peg.2789 or 504472.5.peg.3609 | -
histidinol dehydrogenase | H2O + L-Histidinol + 2 NAD+ => 3 H+ + L-histidine + 2 NADH | cytosol | 1.1.1.23 | 504472.5.peg.1353 or 504472.5.peg.1943 | -
L-histidinol:NAD+ oxidoreductase | L-Histidinol + NAD+ <=> H+ + L-Histidinal + NADH | cytosol | - | g.1845.peg.440 or g.1845.peg.440 | -
L-histidinal:NAD+ oxidoreductase | H2O + L-Histidinal + NAD+ => 2 H+ + L-histidine + NADH | cytosol | - | g.1845.peg.440 or g.1845.peg.440 | -
Imidazole Acetaldeyde Dehydrogenase | H2O + imidazole-4-acetaldehyde + NAD+ => 2 H+ + imidazol-4-ylacetate + NADH | cytosol | 1.2.1.3 | g.1845.peg.1377 or g.1845.peg.421 | -
iad[c] amidohydrolase | H2O + Indole-3-acetamide => indole-3-acetate + Ammonium | cytosol | - | g.1845.peg.1882 | -